Pyruvate metabolism in Homo sapiens
Subsystem of RECON1 (escher/escher.github.io), a genome-scale metabolic model of Homo sapiens. It holds 22 reactions and 42 genes.
The model file names no subsystems; reactions are grouped by the subsystem or pathway that their identifiers have in BiGG, VMH, KEGG or MetaCyc, so a group may be only a fragment of its pathway.

- ATP + CoA + Propionate (n-C3:0) => Diphosphate + Propanoyl-CoA + AMP in the mitochondrion. acetate-CoA ligase (AMP-forming) (EC 6.2.1.17), encoded by ACSS1.
- ATP + CoA + Acetate => Diphosphate + AMP + Acetyl-CoA in the cytosol. acetyl-CoA synthetase (EC 6.2.1.1), encoded by AACS or ACSS2 or ACSS2.
- ATP + Acetate + CoA => Diphosphate + Acetyl-CoA + AMP in the mitochondrion. acetyl-CoA synthetase (EC 6.2.1.1), encoded by ACSS1.
- (R)-Propane-1,2-diol + NAD+ => NADH + D-Lactaldehyde + h(c) in the cytosol. alcohol dehydrogenase (D-1,2-propanediol) (EC 1.1.1.77), encoded by ADH1B or (ADH1B and ADH1C) or ADH1C or ADH4 or ADH5 or ADH6 or ADH7 or ADHFE1 or ADH1A or PTGR3 or PTGR3 or (ADH1A and ADH1B) or (ADH1A and ADH1C).
- O2 + NADPH + h(c) + Acetol => 2 H2O + NADP+ + Methylglyoxal in the cytosol. acetol monooxygenase, encoded by CYP2E1.
- NADP+ + D-Lactaldehyde <=> NADPH + Methylglyoxal + h(c) in the cytosol. D-lactaldehyde dehydrogenase, encoded by GRHPR.
- O2 + NADPH + h(c) + Acetone => H2O + NADP+ + Acetol in the cytosol. acetone monooxygenase, encoded by CYP2E1.
- Acetol + h(c) + NADPH => (S)-Propane-1,2-diol + NADP+ in the cytosol. aldose reductase (acetol), encoded by AKR7A2 or AKR1B1 or AKR1A1 or AKR1A1.
- NAD+ + Reduced glutathione + D-Lactaldehyde <=> (R)-S-Lactoylglutathione + h(c) + NADH in the cytosol. D-Lactaldehyde:NAD+ oxidoreductase (glutathione-formylating), encoded by ADH5.
- NADPH + Methylglyoxal + h(c) => NADP+ + D-Lactaldehyde in the cytosol. D-Lactaldehyde:NADP+ 1-oxidoreductase, encoded by AKR7A2 or AKR1B1 or AKR1A1 or AKR1A1.
- NAD+ + D-Lactaldehyde => NADH + Methylglyoxal + h(c) in the cytosol. alcohol dehydrogenase (D-lactaldehyde), encoded by ADH1A or (ADH1A and ADH1B) or (ADH1A and ADH1C) or ADH1B or (ADH1B and ADH1C) or ADH1C or ADH4 or ADH5 or ADH6 or ADH7 or ADHFE1 or PTGR3 or PTGR3.
- D-Lactate + NAD+ <=> Pyruvate + NADH + h(c) in the cytosol. D-lactate dehydrogenase (EC 1.1.1.28), encoded by LDHD or LDHD.
- H2O + NAD+ + D-Lactaldehyde => D-Lactate + 2 h(c) + NADH in the cytosol. lactaldehyde dehydrogenase (EC 1.2.1.23, 1.2.1.3), encoded by ALDH1A1 or ALDH1A2 or ALDH1A2 or ALDH1A2 or ALDH1A3 or ALDH3A1 or ALDH3A2 or ALDH3B1 or ALDH3B2 or ALDH7A1 or ALDH9A1.
- NAD+ + L-Lactaldehyde => NADH + Methylglyoxal + h(c) in the cytosol. alcohol dehydrogenase (L-lactaldehyde) (EC 1.1.1.21, 1.1.1.6, 1.1.1.78), encoded by ADH1A or (ADH1A and ADH1B) or (ADH1A and ADH1C) or ADH1B or (ADH1B and ADH1C) or ADH1C or ADH4 or ADH5 or ADH6 or ADH7 or ADHFE1 or PTGR3 or PTGR3.
- NAD+ + Dihydrolipoamide <=> Lipoamide + H+ + NADH in the mitochondrion. glycine-cleavage complex (lipoamide), mitochondrial (EC 1.8.1, 1.8.1.4), encoded by AMT and DLD and GCSH and GLDC.
- (R)-S-Lactoylglutathione + H2O => H+ + D-Lactate + Reduced glutathione in the mitochondrion. hydroxyacylglutathione hydrolase, mitochondrial (EC 3.1.2.6), encoded by HAGH.
- H2O + D-Lactaldehyde + NAD+ => NADH + D-Lactate + 2 H+ in the mitochondrion. lactaldehyde dehydrogenase, mitochondrial (EC 1.2.1.23, 1.2.1.3), encoded by ALDH18A1 or ALDH1B1 or ALDH2 or ALDH4A1 or ALDH4A1 or ALDH5A1 or ALDH5A1 or ALDH6A1.
- NAD+ + L-Lactate <=> H+ + Pyruvate + NADH in the mitochondrion. L-lactate dehydrogenase (EC 1.1.1.27), encoded by LDHA.
- Pyruvate + Bicarbonate + ATP => Oxaloacetate + Phosphate + ADP + H+ in the mitochondrion. pyruvate carboxylase (EC 6.4.1.1), encoded by PC or PC.
- NAD+ + L-Malate => Pyruvate + CO2 + NADH in the mitochondrion. malic enzyme (NAD), mitochondrial (EC 1.1.1.38, 1.1.1.39), encoded by ME2.
- L-Malate + NADP+ => NADPH + Pyruvate + CO2 in the mitochondrion. malic enzyme (NADP), mitochondrial (EC 1.1.1.40), encoded by ME2 or ME3.
- Glyceraldehyde 3-phosphate => Phosphate + Methylglyoxal in the cytosol. methyglyoxylate synthase 2 (from g3p), no gene assigned.